miBC2022_Adlercreutzia_aquisgranensis_DSM108611-draft (thh32/MiMiC2): guadinomine B biosynthesis
Organism: an organism or community that the file does not name
4 reactions and 2 genes.

- CO2 + H2O + 2 ATP + NH3 → 3 H+ + 2 ADP + Phosphate + Carbamoylphosphate in the cytosol. Carbon-dioxide:ammonia ligase (ADP-forming,carbamate-phosphorylating) (EC 6.3.4.16, 2.7.2.5), encoded by NODE_2_length_231501_cov_405.541759_210848_212068.
- Glycine + L-Arginine ⇌ Ornithine + Glycocyamine in the cytosol. L-Arginine:glycine amidinotransferase (EC 2.1.4.1, 2.6.2.1), encoded by NODE_1_length_350646_cov_409.063520_200898_201695.
- L-Arginine + GABA ⇌ Ornithine + 4-Guanidinobutanoate in the cytosol. L-Arginine:4-aminobutanoate amidinotransferase (EC 2.1.4.1, 2.6.2.1), encoded by NODE_1_length_350646_cov_409.063520_200898_201695.
- L-Arginine + Taurine ⇌ Ornithine + Taurocyamine in the cytosol. L-arginine:taurine amidinotransferase (EC 2.1.4.1, 2.6.2.1), encoded by NODE_1_length_350646_cov_409.063520_200898_201695.